One subsystem of Path2Models BMID000000140570, a genome-scale metabolic model of Sphingobium japonicum (strain NBRC 101211 / UT26S): 17 reactions and 31 genes.
The model assigns no subsystems; reactions are grouped by the KEGG pathway of their KEGG reaction, so a group may be only a fragment of its pathway. Arrows are two-way because the pipeline did not curate directions.

1. Acetyl-CoA:acetyl-CoA C-acetyltransferase, EC 2.3.1.16, 2.3.1.9
   CoA + acetoacetyl-CoA(4-) <=> 2 acetyl-CoA(4-)  (intracellular)
   Genes: SJA_C1_01400 or SJA_C1_03950 or SJA_C1_13700 or SJA_C1_13810 or SJA_C1_14090 or SJA_C1_16980 or SJA_C1_20790 or SJA_C2_03370 or SJA_C2_03860 or SJA_C2_03970 or SJA_C2_05190 or SJA_C2_05830

2. 1-Deoxy-D-xylulose-5-phosphate pyruvate-lyase (carboxylating), EC 2.2.1.7
   H(+) + pyruvate + D-glyceraldehyde 3-phosphate <=> CO(2) + 1-deoxy-D-xylulose 5-phosphate(2-)  (intracellular)
   Genes: SJA_C1_22860 or MetaCyc_GHEL_2329_MONOMER

3. 1-Deoxy-D-xylulose-5-phosphate isomeroreductase, EC 1.1.1.267
   H(+) + NADPH + 1-deoxy-D-xylulose 5-phosphate(2-) <=> 2-C-methyl-D-erythritol 4-phosphate(2-) + NADP(+)  (intracellular)
   Genes: SJA_C1_24100 or MetaCyc_GHEL_2456_MONOMER

4. CTP: 2-C-Methyl-D-erythritol 4-phosphate cytidylyltransferase, EC 2.7.7.60
   H(+) + diphosphate(3-) + 4-CDP-2-C-methyl-D-erythritol(2-) <=> H(+) + 2-C-methyl-D-erythritol 4-phosphate(2-) + CTP(3-)  (intracellular)
   Genes: SJA_C1_16760 or MetaCyc_GHEL_1702_MONOMER

5. dimethyallyl diphosphate:NADP+ oxidoreductase, EC 1.17.1.2
   Dimethylallyl diphosphate + H2O + NADP(+) <=> H(+) + NADPH + 1-hydroxy-2-methyl-2-(E)-butenyl 4-diphosphate  (intracellular)
   Genes: SJA_C1_28170 or MetaCyc_GHEL_2868_MONOMER

6. (E)-4-hydroxy-3-methylbut-2-en-1-yl-diphosphate:oxidized ferredoxin oxidoreductase (hydrating), EC 1.17.7.1
   H(+) + 2-C-methyl-D-erythritol 2,4-cyclic diphosphate(2-) + 2 reduced ferredoxin <=> 2 oxidized ferredoxin + H2O + 1-hydroxy-2-methyl-2-(E)-butenyl 4-diphosphate  (intracellular)
   Genes: SJA_C1_35220 or MetaCyc_GHEL_3579_MONOMER

7. R08210, EC 1.17.1.2
   Dimethylallyl diphosphate + H2O + NAD(+) <=> H(+) + NADH(2-) + 1-hydroxy-2-methyl-2-(E)-butenyl 4-diphosphate  (intracellular)
   Genes: SJA_C1_28170

8. isopentenyl-diphosphate:NAD(P)+ oxidoreductase, EC 1.17.1.2
   H2O + NADP(+) + Isopentenyl diphosphate <=> H(+) + NADPH + 1-hydroxy-2-methyl-2-(E)-butenyl 4-diphosphate  (intracellular)
   Genes: SJA_C1_28170 or MetaCyc_GHEL_2868_MONOMER

9. isopentenyl-diphosphate:NAD+ oxidoreductase, EC 1.17.1.2
   H2O + NAD(+) + Isopentenyl diphosphate <=> H(+) + NADH(2-) + 1-hydroxy-2-methyl-2-(E)-butenyl 4-diphosphate  (intracellular)
   Genes: SJA_C1_28170

10. 2-trans,6-trans-farnesol:NADP+ 1-oxidoreductase, EC 1.1.1.216
   H(+) + (2E,6E)-farnesal + NADPH <=> (2E,6E)-farnesol + NADP(+)  (intracellular)

11. ATP:4-(Cytidine 5'-diphospho)-2-C-methyl-D-erythritol 2-phosphotransferase, EC 2.7.1.148
   H(+) + 4-CDP-2-C-methyl-D-erythritol 2-phosphate + ADP <=> 4-CDP-2-C-methyl-D-erythritol(2-) + ATP  (intracellular)
   Genes: SJA_C1_17310 or MetaCyc_GHEL_1758_MONOMER

12. 2-Phospho-4-(cytidine 5'-diphospho)-2-C-methyl-D-erythritol CMP-lyase (cyclizing), EC 4.6.1.12
   4-CDP-2-C-methyl-D-erythritol 2-phosphate <=> 2-C-methyl-D-erythritol 2,4-cyclic diphosphate(2-) + CMP  (intracellular)
   Genes: SJA_C1_16760 or MetaCyc_GHEL_1702_MONOMER

13. Isopentenyl-diphosphate delta3-delta2-isomerase, EC 5.3.3.2
   Dimethylallyl diphosphate <=> Isopentenyl diphosphate  (intracellular)

14. GPPSYN-RXN, EC 2.5.1.1, 2.5.1.10, 2.5.1.29
   Dimethylallyl diphosphate + Isopentenyl diphosphate <=> Geranyl diphosphate + diphosphate(3-)  (intracellular)
   Genes: SJA_C1_33430 or MetaCyc_GHEL_3776_MONOMER

15. Geranyl-diphosphate:isopentenyl-diphosphate geranyltrans-transferase, EC 2.5.1.1, 2.5.1.10, 2.5.1.29
   Geranyl diphosphate + Isopentenyl diphosphate <=> diphosphate(3-) + Farnesyl diphosphate  (intracellular)
   Genes: SJA_C1_33430 or MetaCyc_GHEL_3776_MONOMER or MetaCyc_GHEL_3398_MONOMER

16. (2E,6E)-farnesyl-diphosphate:isopentenyl-diphosphate cistransferase (adding 8 isopentenyl units), EC 2.5.1.31
   Farnesyl diphosphate + 8 Isopentenyl diphosphate <=> 8 diphosphate(3-) + Undecaprenyl diphosphate  (intracellular)
   Genes: SJA_C1_24120 or MetaCyc_GHEL_2458_MONOMER

17. (2E,6E)-farnesyl-diphosphate:isopentenyl-diphosphate farnesyltranstransferase (adding 5 isopentenyl units), EC 2.5.1.90
   Farnesyl diphosphate + 5 Isopentenyl diphosphate <=> 5 diphosphate(3-) + all-trans-Octaprenyl diphosphate  (intracellular)
   Genes: SJA_C1_27680 or MetaCyc_GHEL_2819_MONOMER

Subsystem: Terpenoid backbone biosynthesis